One subsystem of Lactobacillus animalis strain P38 (Tjmoutinho/Lactobacillus), a genome-scale metabolic model of Ligilactobacillus animalis: 10 reactions and 5 genes.
The model file names no subsystems; reactions are grouped by the subsystem or pathway that their identifiers have in BiGG, VMH, KEGG or MetaCyc, so a group may be only a fragment of its pathway.

- ATP + PAN <-> ADP + H+ + 4-phosphopantothenate in the cytosol. ATP:pantothenate 4'-phosphotransferase (EC 2.7.1.33), encoded by 1605_._14_._peg_._351 or 1605_._14_._peg_._351.
- CTP + L-Cysteine + 4-phosphopantothenate -> PPi + CMP + 2 H+ + (R)-4'-Phosphopantothenoyl-L-cysteine in the cytosol. (R)-4'-Phosphopantothenate:L-cysteine ligase (EC 6.3.2.5), encoded by 1605_._14_._peg_._912.
- ATP + N-Pantothenoylcysteine <-> ADP + H+ + (R)-4'-Phosphopantothenoyl-L-cysteine in the cytosol. ATP:pantothenate 4'-phosphotransferase (EC 2.7.1.33), encoded by 1605_._14_._peg_._351.
- H+ + (R)-4'-Phosphopantothenoyl-L-cysteine -> CO2 + Phosphopantetheine in the cytosol. N-[(R)-4'-Phosphopantothenoyl]-L-cysteine carboxy-lyase (EC 4.1.1.36), encoded by 1605_._14_._peg_._912 and 1605_._14_._peg_._912.
- ATP + Phosphopantetheine <-> PPi + Dephospho-CoA in the cytosol. ATP:pantetheine-4'-phosphate adenylyltransferase (EC 2.7.7.3), encoded by 1605_._14_._peg_._828.
- ATP + Dephospho-CoA -> ADP + CoA + H+ in the cytosol. ATP:dephospho-CoA 3'-phosphotransferase (EC 2.7.1.24), encoded by 1605_._14_._peg_._1307.
- ATP + Pantetheine <-> ADP + H+ + Phosphopantetheine in the cytosol. ATP:pantothenate 4'-phosphotransferase (EC 2.7.1.33, 2.7.1.34), encoded by 1605_._14_._peg_._351.
- ATP + L-Cysteine + 4-phosphopantothenate -> PPi + AMP + 2 H+ + (R)-4'-Phosphopantothenoyl-L-cysteine in the cytosol. (R)-4'-Phosphopantothenate:L-cysteine ligase (EC 6.3.2.5, 6.3.2.51), encoded by 1605_._14_._peg_._912.
- H2O + 3-Methyl-2-oxobutanoate + 5-10-Methylenetetrahydrofolate <-> Tetrahydrofolate + 2-Dehydropantoate in the cytosol. 5,10-Methylenetetrahydrofolate:3-methyl-2-oxobutanoate hydroxymethyltransferase (EC 2.1.2.11), encoded by 1605_._14_._peg_._1341.
- CoA + apo-ACP -> Adenosine 3-5-bisphosphate + ACP in the cytosol. CoA:apo-[acyl-carrier-protein] pantetheinephosphotransferase (EC 2.7.8.-, 2.7.8.7), no gene assigned.

Subsystem: Pantothenate and CoA biosynthesis